Arginine and proline metabolism in Prevotella denticola (strain F0289)
Subsystem of Path2Models BMID000000141398, a genome-scale metabolic model of Prevotella denticola (strain F0289). It holds 17 reactions and 22 genes.
The model assigns no subsystems; reactions are grouped by the KEGG pathway of their KEGG reaction, so a group may be only a fragment of its pathway. Arrows are two-way because the pipeline did not curate directions.

- H(+) + L-glutamine zwitterion + ADP + phosphate <=> NH4(+) + ATP + L-glutamate in the intracellular. L-Glutamate:ammonia ligase (ADP-forming) (EC 6.3.1.2), encoded by HMPREF9137_0797 or HMPREF9137_1467.
- H2O + NADP(+) + L-glutamate <=> H(+) + NH4(+) + 2-oxoglutarate + NADPH in the intracellular. L-Glutamate:NADP+ oxidoreductase (deaminating) (EC 1.4.1.13, 1.4.1.2, 1.4.1.3, 1.4.1.4), encoded by HMPREF9137_1402 or HMPREF9137_2199 or HMPREF9137_0111 or HMPREF9137_1979 or HMPREF9137_2312 or MetaCyc_GHQS_111_MONOMER or MetaCyc_GHQS_1401_MONOMER.
- 2-oxoglutarate + 4-hydroxy-L-glutamate(1-) <=> L-glutamate + D-4-hydroxy-2-oxoglutarate in the intracellular. L-erythro-4-hydroxyglutamate:2-oxoglutarate aminotransferase (EC 2.6.1.1, 2.6.1.23), encoded by HMPREF9137_1979 or HMPREF9137_2312.
- 4-hydroxy-L-glutamate(1-) + oxaloacetate <=> D-4-hydroxy-2-oxoglutarate + D-aspartate(1-) in the intracellular. D-Aspartate:2-oxoglutarate aminotransferase (EC 2.6.1.21), encoded by HMPREF9137_1979 or HMPREF9137_2312.
- H2O + NAD(+) + L-glutamate <=> H(+) + NADH(2-) + NH4(+) + 2-oxoglutarate in the intracellular. L-glutamate:NAD+ oxidoreductase (deaminating) (EC 1.4.1.2, 1.4.1.3, 1.4.1.4), encoded by HMPREF9137_1402 or HMPREF9137_2199 or HMPREF9137_0111 or HMPREF9137_1979 or HMPREF9137_2312 or MetaCyc_GHQS_2197_MONOMER.
- 2 H(+) + N-carbamoylputrescinium(1+) + H2O <=> putrescine + CO(2) + NH4(+) in the intracellular. N-Carbamoylputrescine amidohydrolase (EC 3.5.1.53), encoded by HMPREF9137_1567 or MetaCyc_GHQS_1565_MONOMER.
- H(+) + L-argininium(1+) <=> CO(2) + agmatinium(2+) in the intracellular. L-arginine carboxy-lyase (agmatine-forming) (EC 4.1.1.19), encoded by HMPREF9137_0612 or MetaCyc_GHQS_612_MONOMER.
- H(+) + carboxyspermidine <=> spermidine(3+) + CO(2) in the intracellular. carboxyspermidine carboxy-lyase (spermidine-forming) (EC 4.1.1.-, 4.1.1.96), encoded by HMPREF9137_1228.
- H(+) + carboxynorspermidine <=> CO(2) + bis(3-azaniumylpropyl)azanium in the intracellular. carboxynorspermidine carboxy-lyase (norspermidine-forming) (EC 4.1.1.-, 4.1.1.96), encoded by HMPREF9137_1228 or MetaCyc_GHQS_1227_MONOMER.
- H2O + L-glutamine zwitterion <=> NH4(+) + L-glutamate in the intracellular. L-Glutamine amidohydrolase (EC 1.4.1.13, 1.4.7.1, 3.5.1.2, 3.5.1.38, 4.3.3.6, 6.3.5.4, 6.3.5.5), encoded by HMPREF9137_0797 or HMPREF9137_1467 or MetaCyc_GHQS_111_MONOMER or MetaCyc_GHQS_1360_MONOMER or MetaCyc_GHQS_1361_MONOMER.
- H(+) + N-acetylputrescinium + CoA <=> putrescine + acetyl-CoA(4-) in the intracellular. acetyl-CoA:putrescine N-acetyltransferase (EC 2.3.1.57), encoded by HMPREF9137_0965.
- putrescine + acetate <=> N-acetylputrescinium + H2O in the intracellular. N-Acetylputrescine acetylhydrolase (EC 3.5.1.62), encoded by HMPREF9137_0965.
- creatinine + H2O <=> creatine zwitterion in the intracellular. Creatinine amidohydrolase (EC 3.5.2.10), no gene assigned.
- H2O + creatine zwitterion <=> urea + sarcosine in the intracellular. Creatine amidinohydrolase (EC 3.5.3.3), encoded by MetaCyc_GHQS_883_MONOMER.
- L-argininium(1+) + fumarate(2-) <=> (N(omega)-L-arginino)succinate(1-) in the intracellular. 2-(Nomega-L-arginino)succinate arginine-lyase (fumarate-forming) (EC 4.3.2.1), encoded by MetaCyc_GHQS_739_MONOMER.
- H(+) + diphosphate(3-) + AMP + (N(omega)-L-arginino)succinate(1-) <=> L-citrulline zwitterion + ATP + L-aspartate(1-) in the intracellular. L-Citrulline:L-aspartate ligase (AMP-forming) (EC 6.3.4.5), no gene assigned.
- H(+) + L-citrulline zwitterion + phosphate <=> L-ornithinium(1+) + carbamoyl phosphate(2-) in the intracellular. Carbamoyl-phosphate:L-ornithine carbamoyltransferase (EC 2.1.3.3), encoded by MetaCyc_GHQS_2305_MONOMER.

Genes: HMPREF9137_1402, HMPREF9137_2199, HMPREF9137_0111, HMPREF9137_1979, HMPREF9137_2312, MetaCyc_GHQS_111_MONOMER, MetaCyc_GHQS_1401_MONOMER, HMPREF9137_0797, HMPREF9137_1467, HMPREF9137_0612, MetaCyc_GHQS_612_MONOMER, HMPREF9137_1567, MetaCyc_GHQS_1565_MONOMER, HMPREF9137_0965, HMPREF9137_1228, MetaCyc_GHQS_1227_MONOMER, MetaCyc_GHQS_2197_MONOMER, MetaCyc_GHQS_1360_MONOMER, MetaCyc_GHQS_1361_MONOMER, MetaCyc_GHQS_2305_MONOMER, MetaCyc_GHQS_739_MONOMER, MetaCyc_GHQS_883_MONOMER